Path2Models BMID000000140341: Sulfur metabolism
Organism: Yersinia pestis biovar Microtus str. 91001
13 reactions and 14 genes.
The model assigns no subsystems; reactions are grouped by the KEGG pathway of their KEGG reaction, so a group may be only a fragment of its pathway. Arrows are two-way because the pipeline did not curate directions.

1. ATP:adenylylsulfate 3'-phosphotransferase, EC 2.7.1.25
   H(+) + 3'-phosphoadenosine-5'-phosphosulfate + ADP ⇌ adenosine 5'-phosphosulfate + ATP  (intracellular)
   Genes: YP_0323 or YP_0554

2. ATP:sulfate adenylyltransferase, EC 2.7.7.4
   H(+) + ATP + sulfate ⇌ diphosphate(3-) + adenosine 5'-phosphosulfate  (intracellular)
   Genes: YP_0321 or YP_0322

3. 3'-Phospho-5'-adenylyl sulfate 3'-phosphohydrolase, EC 3.1.3.7
   H2O + 3'-phosphoadenosine-5'-phosphosulfate ⇌ adenosine 5'-phosphosulfate + phosphate  (intracellular)
   Genes: YP_0554 or YP_0323

4. ADP:sulfate adenylyltransferase, EC 2.7.7.5
   H(+) + sulfate + ADP ⇌ adenosine 5'-phosphosulfate + phosphate  (intracellular)
   Genes: YP_0321 or YP_0322

5. Adenylylsulfate sulfohydrolase, EC 3.6.2.1
   H2O + adenosine 5'-phosphosulfate ⇌ 2 H(+) + AMP + sulfate  (intracellular)
   Genes: YP_0321 or YP_0322

6. O3-acetyl-L-serine:hydrogen-sulfide 2-amino-2-carboxyethyltransferase, EC 2.5.1.47, 2.5.1.49, 2.5.1.65, 4.2.99.8
   acetate + L-cysteine zwitterion ⇌ O-acetyl-L-serine zwitterion + hydrogen sulfide  (intracellular)
   Genes: YP_0784 or YP_2617 or YP_2635 or YP_3381

7. acetyl-CoA:L-serine O-acetyltransferase, EC 2.3.1.30
   CoA + O-acetyl-L-serine zwitterion ⇌ acetyl-CoA(4-) + L-serine  (intracellular)
   Genes: YP_0070

8. O4-succinyl-L-homoserine:hydrogen sulfide S-(3-amino-3-carboxypropyl)transferase, EC 2.5.1.-, 2.5.1.48, 4.2.99.9
   O-succinyl-L-homoserinate(1-) + hydrogen sulfide ⇌ homocysteine zwitterion + succinate(2-)  (intracellular)
   Genes: YP_0117

9. Taurine, 2-oxoglutarate:O2 oxidoreductase (sulfite-forming), EC 1.14.11.17
   CO(2) + ammonioacetaldehyde + succinate(2-) + HSO(3)(-) ⇌ 2-oxoglutarate + taurine + dioxygen  (intracellular)
   Genes: YP_0184

10. hydrogen-sulfide:NADP+ oxidoreductase, EC 1.8.1.2, 1.8.2.2
   3 H2O + 3 NADP(+) + hydrogen sulfide ⇌ 3 H(+) + 3 NADPH + HSO(3)(-)  (intracellular)
   Genes: YP_0314 or YP_0315

11. Hydrogen-sulfide:ferredoxin oxidoreductase, EC 1.8.7.1
   8 H(+) + 3 reduced ferredoxin + HSO(3)(-) ⇌ 3 oxidized ferredoxin + 3 H2O + hydrogen sulfide  (intracellular)
   Genes: YP_0314 or YP_0315

12. hydrogen-sulfide:acceptor oxidoreductase, EC 1.8.99.1
   3 H2O + hydrogen sulfide + an oxidized electron acceptor ⇌ 6 H(+) + AH2 + HSO(3)(-)  (intracellular)
   Genes: YP_0314 or YP_0315

13. Succinyl-CoA:L-homoserine O-succinyltransferase, EC 2.3.1.46
   CoA + O-succinyl-L-homoserinate(1-) ⇌ L-homoserine zwitterion + succinyl-CoA(5-)  (intracellular)
   Genes: YP_3089

Genes: YP_0321, YP_0322, YP_0323, YP_0554, YP_0117, YP_0784, YP_2617, YP_2635, YP_3381, YP_0070, YP_3089, YP_0184, YP_0314, YP_0315